Lysine metabolism in an organism or community that the file does not name
Subsystem of Model Exported from COBRA Toolbox (CarolinSchulte/bacteroid-metabolism), a genome-scale metabolic model of an organism or community that the file does not name. It holds 9 reactions and 11 genes.

- ATP + L-Aspartate <=> ADP + 4-Phospho-L-aspartate in the cytosol_0. aspartate kinase (EC 2.7.2.4), encoded by RL_RS22100. AspC detected in bacteroid proteome; insertions cause growth defects on minimal media according to Wheatley et al. 2017
- NADPH + H+ + 4-Phospho-L-aspartate => NADP + Phosphate + L-Aspartate4-semialdehyde in the cytosol_0. aspartate-semialdehyde dehydrogenase (EC 1.2.1.11), encoded by RL_RS24260. Asd detected in bacteroid proteome
- Pyruvate + L-Aspartate4-semialdehyde => 2 H2O + H+ + Dihydrodipicolinate in the cytosol_0. dihydrodipicolinate synthase (EC 4.2.1.52), encoded by RL_RS07805 and (RL_RS26375 or RL_RS28740). All proteins detected in bacteroid proteome; RL_RS32965 also predicted to have this function, but only insertions in mosA and RL_RS26375 cause growth defects in minimal media according to Wheatley et al. 2017
- NADP + tetrahydrodipicolinate <=> NADPH + H+ + Dihydrodipicolinate in the cytosol_0. dihydrodipicolinate reductase (EC 1.3.1.26), encoded by RL_RS00950. DapB1 detected in bacteroid proteome; gene essential for growth on minimal media according to Wheatley et al. 2017
- H2O + Succinyl-CoA + tetrahydrodipicolinate <=> CoA + N-Succinyl-L-2-amino-6-oxopimelate in the cytosol_0. 2-3-4-5-tetrahydropyridine-2-carboxylate N-succinyltransferase (EC 2.3.1.117), encoded by RL_RS02275. DapD detected in bacteroid proteome; gene essential for growth on minimal media according to Wheatley et al. 2017
- L-Glutamate + N-Succinyl-L-2-amino-6-oxopimelate => 2-Oxoglutarate + N-Succinyl-L-2,6-diaminopimelate in the cytosol_0. N-Succinyl-L-2,6-diaminoheptanedioate:2-ocoglytarate (EC 2.6.1.17), encoded by RL_RS02885. GabT2 detected in bacteroid proteome; insertions cause growth defects on minimal media according to Wheatley et al. 2017
- H2O + N-Succinyl-L-2,6-diaminopimelate <=> Succinate + LL-2,6-Diaminopimelate in the cytosol_0. succinyl-diaminopimelate desuccinylase (EC 3.5.1.18), encoded by RL_RS02270. DapE detected in bacteroid proteome; gene essential for growth on minimal media according to Wheatley et al. 2017
- LL-2,6-Diaminopimelate <=> meso-2,6-Diaminopimelate in the cytosol_0. diaminopimelate epimerase (EC 5.1.1.7), encoded by RL_RS23415. Gene essential for growth on minimal media according to Wheatley et al. 2017
- H+ + meso-2,6-Diaminopimelate => CO2 + L-Lysine in the cytosol_0. diaminopimelate decarboxylase (DAP decarboxylate) (EC 4.1.1.20), encoded by RL_RS22305. LysA detected in bacteroid proteome; insertions in the gene cause growth defects on minimal media according to Wheatley et al. 2017

Genes: RL_RS22305, RL_RS22100, RL_RS24260, RL_RS07805, RL_RS26375, RL_RS28740, RL_RS02270, RL_RS23415, RL_RS00950, RL_RS02275, RL_RS02885